A KEGG organism pathway
Organism: Lactococcus lactis subsp. lactis IO-1 (Prokaryotes > Bacteria > Bacilli > Lactococcus)
Derived from the reference map by orthology, which does not show that the pathway is active here.

Reaction sequence 1:
1. Pyruvate => (S)-2-Acetolactate. (S)-2-Acetolactate + CO2 <=> 2 Pyruvate (R00226, EC 2.2.1.6). Catalysed by acetolactate synthase I/II/III large subunit: als (lilo_1086), ilvB (lilo_1113); acetolactate synthase I/III small subunit: ilvN (lilo_1114).
2. (S)-2-Acetolactate <=> 3-Hydroxy-3-methyl-2-oxobutanoic acid (R05071, EC 1.1.1.86). Catalysed by ketol-acid reductoisomerase: ilvC (lilo_1115).
3. 3-Hydroxy-3-methyl-2-oxobutanoic acid => (R)-2,3-Dihydroxy-3-methylbutanoate. (R)-2,3-Dihydroxy-3-methylbutanoate + NADP+ <=> 3-Hydroxy-3-methyl-2-oxobutanoic acid + NADPH + H+ (R04440, EC 1.1.1.86). Catalysed by ketol-acid reductoisomerase: ilvC.
  Alternative to steps 2-3: (S)-2-Acetolactate => (R)-2,3-Dihydroxy-3-methylbutanoate. (R)-2,3-Dihydroxy-3-methylbutanoate + NADP+ <=> (S)-2-Acetolactate + NADPH + H+ (R04439, EC 1.1.1.86). Catalysed by ketol-acid reductoisomerase: ilvC.
4. (R)-2,3-Dihydroxy-3-methylbutanoate => 3-Methyl-2-oxobutanoic acid. (R)-2,3-Dihydroxy-3-methylbutanoate <=> 3-Methyl-2-oxobutanoic acid + H2O (R04441, EC 4.2.1.9). Catalysed by dihydroxy-acid dehydratase: ilvD (lilo_1112).
5. 3-Methyl-2-oxobutanoic acid <=> L-Valine. L-Valine + 2-Oxoglutarate <=> 3-Methyl-2-oxobutanoic acid + L-Glutamate (R01214, EC 2.6.1.42). Catalysed by branched-chain amino acid aminotransferase: bcaT (lilo_1233).
6. New starting compound: 2-Oxobutanoate => (S)-2-Aceto-2-hydroxybutanoate. Pyruvate + 2-Oxobutanoate <=> (S)-2-Aceto-2-hydroxybutanoate + CO2 (R08648, EC 2.2.1.6). Catalysed by acetolactate synthase I/II/III large subunit: als, ilvB; acetolactate synthase I/III small subunit: ilvN.
7. (S)-2-Aceto-2-hydroxybutanoate <=> (R)-3-Hydroxy-3-methyl-2-oxopentanoate (R05069, EC 1.1.1.86). Catalysed by ketol-acid reductoisomerase: ilvC.
8. (R)-3-Hydroxy-3-methyl-2-oxopentanoate => (R)-2,3-Dihydroxy-3-methylpentanoate. (R)-2,3-Dihydroxy-3-methylpentanoate + NADP+ <=> (R)-3-Hydroxy-3-methyl-2-oxopentanoate + NADPH + H+ (R05068, EC 1.1.1.86). Catalysed by ketol-acid reductoisomerase: ilvC.
9. (R)-2,3-Dihydroxy-3-methylpentanoate => (S)-3-Methyl-2-oxopentanoic acid. (R)-2,3-Dihydroxy-3-methylpentanoate <=> (S)-3-Methyl-2-oxopentanoic acid + H2O (R05070, EC 4.2.1.9). Catalysed by dihydroxy-acid dehydratase: ilvD.
10. (S)-3-Methyl-2-oxopentanoic acid <=> L-Isoleucine. L-Isoleucine + 2-Oxoglutarate <=> (S)-3-Methyl-2-oxopentanoic acid + L-Glutamate (R02199, EC 2.6.1.42). Catalysed by branched-chain amino acid aminotransferase: bcaT.

Reaction sequence 2:
1. Oxaloacetate + Acetyl-CoA => Citrate. Citrate + CoA <=> Acetyl-CoA + H2O + Oxaloacetate (R00351, EC 2.3.3.1, 2.3.3.5). Catalysed by citrate synthase: gltA (lilo_0538).
2. Citrate => Isocitrate. Citrate <=> cis-Aconitate + H2O (R01325, EC 4.2.1.3). Catalysed by aconitate hydratase: citB (lilo_0539). Then: Isocitrate <=> cis-Aconitate + H2O (R01900, EC 4.2.1.3). Catalysed by aconitate hydratase: citB. Alternatively: Citrate <=> Isocitrate (R01324, EC 4.2.1.3). Catalysed by aconitate hydratase: citB.
3. Isocitrate => 2-Oxoglutarate. Isocitrate + NADP+ <=> Oxalosuccinate + NADPH + H+ (R01899, EC 1.1.1.42). Catalysed by isocitrate dehydrogenase: icd (lilo_0540). Then: Oxalosuccinate <=> 2-Oxoglutarate + CO2 (R00268, EC 1.1.1.42). Catalysed by isocitrate dehydrogenase: icd. Alternatively: Isocitrate + NADP+ <=> 2-Oxoglutarate + CO2 + NADPH + H+ (R00267, EC 1.1.1.42). Catalysed by isocitrate dehydrogenase: icd.

Reaction sequence 3:
1. L-Glutamate => N-Acetyl-L-glutamate. Acetyl-CoA + L-Glutamate <=> CoA + N-Acetyl-L-glutamate (R00259, EC 2.3.1.1). Catalysed by glutamate N-acetyltransferase / amino-acid N-acetyltransferase: argJ (lilo_0737).
2. N-Acetyl-L-glutamate => N-Acetyl-L-glutamate 5-phosphate. ATP + N-Acetyl-L-glutamate <=> ADP + N-Acetyl-L-glutamate 5-phosphate (R02649, EC 2.7.2.8). Catalysed by acetylglutamate kinase: argB (lilo_0739).
3. N-Acetyl-L-glutamate 5-phosphate => N-Acetyl-L-glutamate 5-semialdehyde. N-Acetyl-L-glutamate 5-semialdehyde + Orthophosphate + NADP+ <=> N-Acetyl-L-glutamate 5-phosphate + NADPH + H+ (R03443, EC 1.2.1.38). Catalysed by N-acetyl-gamma-glutamyl-phosphate reductase: argC (lilo_0736).
4. N-Acetyl-L-glutamate 5-semialdehyde => N-Acetylornithine. N-Acetylornithine + 2-Oxoglutarate <=> N-Acetyl-L-glutamate 5-semialdehyde + L-Glutamate (R02283, EC 2.6.1.11). Catalysed by acetylornithine/N-succinyldiaminopimelate aminotransferase: argD (lilo_0738).
5. N-Acetylornithine => L-Ornithine. N-Acetylornithine + H2O <=> Acetate + L-Ornithine (R00669, EC 3.5.1.16). Catalysed by acetylornithine deacetylase: argE (lilo_0453). Alternatively: N-Acetylornithine + L-Glutamate <=> L-Ornithine + N-Acetyl-L-glutamate (R02282, EC 2.3.1.35). Catalysed by glutamate N-acetyltransferase / amino-acid N-acetyltransferase: argJ.

Reaction sequence 4:
1. 3-Methyl-2-oxobutanoic acid + Acetyl-CoA => alpha-Isopropylmalate. alpha-Isopropylmalate + CoA <=> Acetyl-CoA + 3-Methyl-2-oxobutanoic acid + H2O (R01213, EC 2.3.3.13). Catalysed by 2-isopropylmalate synthase: lilo_1107.
2. alpha-Isopropylmalate => (2R,3S)-3-Isopropylmalate. alpha-Isopropylmalate <=> 2-Isopropylmaleate + H2O (R03968, EC 4.2.1.33). Catalysed by 3-isopropylmalate/(R)-2-methylmalate dehydratase large subunit: leuC (lilo_1109); 3-isopropylmalate/(R)-2-methylmalate dehydratase small subunit: leuD (lilo_1110). Then: (2R,3S)-3-Isopropylmalate <=> 2-Isopropylmaleate + H2O (R04001, EC 4.2.1.33). Catalysed by 3-isopropylmalate/(R)-2-methylmalate dehydratase large subunit: leuC; 3-isopropylmalate/(R)-2-methylmalate dehydratase small subunit: leuD.
3. (2R,3S)-3-Isopropylmalate => 4-Methyl-2-oxopentanoate. (2R,3S)-3-Isopropylmalate + NAD+ <=> (2S)-2-Isopropyl-3-oxosuccinate + NADH + H+ (R04426, EC 1.1.1.85). Catalysed by 3-isopropylmalate dehydrogenase: leuB (lilo_1108). Then: 4-Methyl-2-oxopentanoate + CO2 <=> (2S)-2-Isopropyl-3-oxosuccinate (R01652). Non-enzymatic.

Reaction sequence 5:
1. Pyruvate + Thiamin diphosphate => 2-(alpha-Hydroxyethyl)thiamine diphosphate. Pyruvate + Thiamin diphosphate <=> 2-(alpha-Hydroxyethyl)thiamine diphosphate + CO2 (R00014, EC 1.2.4.1, 2.2.1.6). Catalysed by pyruvate dehydrogenase E1 component subunit alpha: pdhA (lilo_0036); pyruvate dehydrogenase E1 component subunit beta: pdhB (lilo_0035); acetolactate synthase I/II/III large subunit: als, ilvB; acetolactate synthase I/III small subunit: ilvN.
2. 2-(alpha-Hydroxyethyl)thiamine diphosphate + Enzyme N6-(lipoyl)lysine <=> [Dihydrolipoyllysine-residue acetyltransferase] S-acetyldihydrolipoyllysine + Thiamin diphosphate (R03270, EC 1.2.4.1). Catalysed by pyruvate dehydrogenase E1 component subunit alpha: pdhA; pyruvate dehydrogenase E1 component subunit beta: pdhB.
3. [Dihydrolipoyllysine-residue acetyltransferase] S-acetyldihydrolipoyllysine => Acetyl-CoA + Enzyme N6-(dihydrolipoyl)lysine. Acetyl-CoA + Enzyme N6-(dihydrolipoyl)lysine <=> CoA + [Dihydrolipoyllysine-residue acetyltransferase] S-acetyldihydrolipoyllysine (R02569, EC 2.3.1.12). Catalysed by pyruvate dehydrogenase E2 component (dihydrolipoyllysine-residue acetyltransferase): pdhC (lilo_0034).
  Alternative to steps 1-3: Pyruvate => Acetyl-CoA. Pyruvate + CoA + NAD+ <=> Acetyl-CoA + CO2 + NADH + H+ (R00209, EC 1.2.1.104). Catalysed by pyruvate dehydrogenase E1 component subunit alpha: pdhA; pyruvate dehydrogenase E1 component subunit beta: pdhB; dihydrolipoyl dehydrogenase: pdhD (lilo_0033); pyruvate dehydrogenase E2 component (dihydrolipoyllysine-residue acetyltransferase): pdhC. Alternatively: 2 Reduced ferredoxin + Acetyl-CoA + CO2 + 2 H+ <=> 2 Oxidized ferredoxin + Pyruvate + CoA (R01196, EC 1.2.7.1). Catalysed by pyruvate-ferredoxin/flavodoxin oxidoreductase: nifJ (lilo_0387). Alternatively: Pyruvate + CoA + Oxidized flavodoxin <=> Acetyl-CoA + CO2 + Reduced flavodoxin (R10866, EC 1.2.8.1). Catalysed by pyruvate-ferredoxin/flavodoxin oxidoreductase: nifJ.
4. Enzyme N6-(dihydrolipoyl)lysine => Enzyme N6-(lipoyl)lysine. Enzyme N6-(dihydrolipoyl)lysine + NAD+ <=> Enzyme N6-(lipoyl)lysine + NADH + H+ (R07618, EC 1.8.1.4). Catalysed by dihydrolipoyl dehydrogenase: pdhD.

Reaction sequence 6 (genes listed for only part of it):
1. Pyruvate => (R)-2-Methylmalate. Reaction R07399. No gene is listed for this step.
2. (R)-2-Methylmalate => 2-Methylmaleate. (R)-2-Methylmalate <=> 2-Methylmaleate + H2O (R03896, EC 4.2.1.35). Catalysed by 3-isopropylmalate/(R)-2-methylmalate dehydratase large subunit: leuC; 3-isopropylmalate/(R)-2-methylmalate dehydratase small subunit: leuD.
3. 2-Methylmaleate => D-erythro-3-Methylmalate. 2-Methylmaleate + H2O <=> D-erythro-3-Methylmalate (R03898, EC 4.2.1.35). Catalysed by 3-isopropylmalate/(R)-2-methylmalate dehydratase large subunit: leuC; 3-isopropylmalate/(R)-2-methylmalate dehydratase small subunit: leuD.
4. D-erythro-3-Methylmalate => 2-Oxobutanoate. 2-Oxobutanoate + CO2 + NADH + H+ <=> D-erythro-3-Methylmalate + NAD+ (R00994, EC 1.1.1.85). Catalysed by 3-isopropylmalate dehydrogenase: leuB.

Further reactions:
  L-Aspartate => 4-Phospho-L-aspartate. ATP + L-Aspartate <=> ADP + 4-Phospho-L-aspartate (R00480, EC 2.7.2.4). Catalysed by aspartate kinase: thrA (lilo_0672).
  4-Phospho-L-aspartate => L-Aspartate 4-semialdehyde. L-Aspartate 4-semialdehyde + Orthophosphate + NADP+ <=> 4-Phospho-L-aspartate + NADPH + H+ (R02291, EC 1.2.1.11). Catalysed by aspartate-semialdehyde dehydrogenase: asd (lilo_1546).
  2-Oxoglutarate <=> L-Glutamate. L-Alanine + 2-Oxoglutarate <=> Pyruvate + L-Glutamate (R00258, EC 2.6.1.2). Catalysed by alanine-synthesizing transaminase: aspC (lilo_0124).
  2-Oxoglutarate => Succinyl-CoA. 2-Oxoglutarate + CoA + NAD+ <=> Succinyl-CoA + CO2 + NADH + H+ (R08549, EC 1.2.1.105). Catalysed by dihydrolipoyl dehydrogenase: pdhD.
  2-Oxoadipate => Glutaryl-CoA. 2-Oxoadipate + CoA + NAD+ <=> Glutaryl-CoA + CO2 + NADH + H+ (R01933, EC 1.2.1.-). Catalysed by dihydrolipoyl dehydrogenase: pdhD.
  (S)-2-Acetolactate => (R)-Acetoin. (S)-2-Acetolactate <=> (R)-Acetoin + CO2 (R02948, EC 4.1.1.5). Catalysed by acetolactate decarboxylase: aldC (lilo_1010), aldB (lilo_1117).
  3-Methyl-2-oxobutanoic acid => 2-Methylpropanoyl-CoA. 3-Methyl-2-oxobutanoic acid + CoA + NAD+ <=> 2-Methylpropanoyl-CoA + CO2 + NADH + H+ (R01210, EC 1.2.1.25). Catalysed by dihydrolipoyl dehydrogenase: pdhD.
  2-Oxobutanoate <=> (S)-2-Aminobutanoate. (S)-2-Aminobutanoate + 2-Oxoglutarate <=> 2-Oxobutanoate + L-Glutamate (R10991, EC 2.6.1.42). Catalysed by branched-chain amino acid aminotransferase: bcaT.
  (S)-3-Methyl-2-oxopentanoic acid => (S)-2-Methylbutanoyl-CoA. (S)-3-Methyl-2-oxopentanoic acid + CoA + NAD+ <=> (S)-2-Methylbutanoyl-CoA + CO2 + NADH + H+ (R03171, EC 1.2.1.25). Catalysed by dihydrolipoyl dehydrogenase: pdhD.
  alpha-Isopropylmalate => (2R,3S)-3-Isopropylmalate. (2R,3S)-3-Isopropylmalate <=> alpha-Isopropylmalate (R10170, EC 4.2.1.33). Catalysed by 3-isopropylmalate/(R)-2-methylmalate dehydratase large subunit: leuC; 3-isopropylmalate/(R)-2-methylmalate dehydratase small subunit: leuD.
  (2R,3S)-3-Isopropylmalate => 4-Methyl-2-oxopentanoate. (2R,3S)-3-Isopropylmalate + NAD+ <=> 4-Methyl-2-oxopentanoate + CO2 + NADH + H+ (R10052, EC 1.1.1.85). Catalysed by 3-isopropylmalate dehydrogenase: leuB.
  4-Methyl-2-oxopentanoate <=> L-Leucine. L-Leucine + 2-Oxoglutarate <=> 4-Methyl-2-oxopentanoate + L-Glutamate (R01090, EC 2.6.1.42). Catalysed by branched-chain amino acid aminotransferase: bcaT.
  4-Methyl-2-oxopentanoate => 3-Methylbutanoyl-CoA. 4-Methyl-2-oxopentanoate + CoA + NAD+ <=> 3-Methylbutanoyl-CoA + CO2 + NADH + H+ (R01651, EC 1.2.1.25). Catalysed by dihydrolipoyl dehydrogenase: pdhD.
  2-(2'-Methylthio)ethylmalic acid <=> 3-(2'-Methylthio)ethylmalic acid (R08620, EC 4.2.1.170). Catalysed by 3-isopropylmalate/(R)-2-methylmalate dehydratase large subunit: leuC.
  Links 2-Oxo-5-methylthiopentanoic acid and Homomethionine. 2-Oxo-5-methylthiopentanoic acid + L-Amino acid <=> Homomethionine + 2-Oxo acid (R08622, EC 2.6.1.-). Catalysed by branched-chain amino acid aminotransferase: bcaT.
  2-(3'-Methylthio)propylmalic acid <=> 3-(3'-Methylthio)propylmalic acid (R08624, EC 4.2.1.170). Catalysed by 3-isopropylmalate/(R)-2-methylmalate dehydratase large subunit: leuC.
  Links 2-Oxo-6-methylthiohexanoic acid and Dihomomethionine. 2-Oxo-6-methylthiohexanoic acid + L-Amino acid <=> Dihomomethionine + 2-Oxo acid (R08626, EC 2.6.1.-). Catalysed by branched-chain amino acid aminotransferase: bcaT.
  2-(4'-Methylthio)butylmalic acid <=> 3-(4'-Methylthio)butylmalic acid (R08628, EC 4.2.1.170). Catalysed by 3-isopropylmalate/(R)-2-methylmalate dehydratase large subunit: leuC.
  2-(5'-Methylthio)pentylmalic acid <=> 3-(5'-Methylthio)pentylmalic acid (R08634, EC 4.2.1.170). Catalysed by 3-isopropylmalate/(R)-2-methylmalate dehydratase large subunit: leuC.
  2-(6'-Methylthio)hexylmalic acid <=> 3-(6'-Methylthio)hexylmalic acid (R08641, EC 4.2.1.170). Catalysed by 3-isopropylmalate/(R)-2-methylmalate dehydratase large subunit: leuC.
  2-(7'-Methylthio)heptylmalic acid <=> 3-(7'-Methylthio)heptylmalic acid (R08645, EC 4.2.1.170). Catalysed by 3-isopropylmalate/(R)-2-methylmalate dehydratase large subunit: leuC.

This pathway is 2-Oxocarboxylic acid metabolism - Lactococcus lactis subsp. lactis IO-1.
KEGG pathway lls01210
Class: Pathway map

2-Oxocarboxylic acids, also called 2-oxo acids and alpha-keto acids, are the most elementary set of metabolites that includes pyruvate (2-oxopropanoate), 2-oxobutanoate, oxaloacetate (2-oxosuccinate) and 2-oxoglutarate. This diagram illustrates the architecture of chain extension and modification reaction modules for 2-oxocarboxylic acids. The chain extension module RM001 is a tricarboxylic pathway where acetyl-CoA derived carbon is used to extend the chain length by one. The chain modification modules RM002 (including RM032) and RM033, together with a reductive amination step (RC00006 or RC00036), generate basic and branched-chain amino acids, respectively. The modification module RM030 is used in the biosynthesis of glucosinolates, a class of plant secondary metabolites, for conversion to oxime followed by addition of thio-glucose moiety. Furthermore, the chain extension from 2-oxoadipate to 2-oxosuberate is followed by coenzyme B biosynthesis in methonogenic archaea.

Modules complete in this genome:
  Valine/isoleucine biosynthesis, pyruvate => valine / 2-oxobutanoate => isoleucine (M00019)
  Ornithine biosynthesis, glutamate => ornithine (M00028)
  Citrate cycle, first carbon oxidation, oxaloacetate => 2-oxoglutarate (M00010)
  Leucine biosynthesis, 2-oxoisovalerate => 2-oxoisocaproate (M00432)
  Pyruvate oxidation, pyruvate => acetyl-CoA (M00307)

Related pathways:
  Citrate cycle (TCA cycle); Arginine biosynthesis; Alanine, aspartate and glutamate metabolism; Glycine, serine and threonine metabolism; Cysteine and methionine metabolism; Valine, leucine and isoleucine biosynthesis; Lysine biosynthesis; Lysine degradation; Pyruvate metabolism; Propanoate metabolism; Methane metabolism
